Path2Models BMID000000141670: Thiamine metabolism
Organism: Neorickettsia risticii (strain Illinois)
6 reactions and 6 genes.
The model assigns no subsystems; reactions are grouped by the KEGG pathway of their KEGG reaction, so a group may be only a fragment of its pathway. Arrows are two-way because the pipeline did not curate directions.

reaction | equation | compartment | EC | gene rule | PMID
MNXR48815_i: L-cysteine:[ThiI] sulfurtransferase | L-cysteine zwitterion + [Enzyme]-cysteine <=> L-alanine zwitterion + [Enzyme]-S-sulfanylcysteine | intracellular | 2.8.1.7 | NRI_0294 or NRI_0295 | -
MNXR55840_i: ATP:4-amino-2-methyl-5-phosphomethylpyrimidine phosphotransferase | 2-Methyl-4-amino-5-hydroxymethylpyrimidine diphosphate + ADP <=> ATP + 4-amino-2-methyl-5-phosphonatomethylpyrimidine(2-) | intracellular | 2.7.4.7 | NRI_0911 | -
MNXR2985_i: ATP:4-amino-5-hydroxymethyl-2-methylpyrimidine 5-phosphotransferase | H(+) + ADP + 4-amino-2-methyl-5-phosphonatomethylpyrimidine(2-) <=> ATP + 4-amino-5-hydroxymethyl-2-methylpyrimidine | intracellular | 2.7.1.49 | NRI_0911 | -
MNXR55960_i: 2-methyl-4-amino-5-hydroxymethylpyrimidine-diphosphate:4-methyl-5-(2-phosphoethyl)-thiazole 2-methyl-4-aminopyridine-5-methenyltransferase | H(+) + 2-Methyl-4-amino-5-hydroxymethylpyrimidine diphosphate + 4-methyl-5-(2-phosphonatooxyethyl)thiazole(2-) <=> diphosphate(3-) + thiamine(1+) monophosphate(2-) | intracellular | 2.5.1.3 | NRI_0212 or NRI_0339 | -
MNXR55959_i: ATP:thiamin-phosphate phosphotransferase | ATP + thiamine(1+) monophosphate(2-) <=> ADP + Thiamine diphosphate | intracellular | 2.7.4.16 | NRI_0244 | -
MNXR55934_i: Thiamin diphosphate phosphohydrolase | H2O + Thiamine diphosphate <=> H(+) + thiamine(1+) monophosphate(2-) + phosphate | intracellular | 3.6.1.15 | NRI_0244 | -

Genes: NRI_0244, NRI_0294, NRI_0295, NRI_0911, NRI_0212, NRI_0339